One subsystem of 374931.10 (emmamglass/PATHGENN), a genome-scale metabolic model of Haemophilus influenzae PittGG: 4 reactions and 9 genes.
The model file names no subsystems; reactions are grouped by the subsystem or pathway that their identifiers have in BiGG, VMH, KEGG or MetaCyc, so a group may be only a fragment of its pathway.
Identifiers like hiq:CGSHiGG_06070 are KEGG genes, often of other species, which seem to stand in for this genome's matching genes.

1. 3'-Phospho-5'-Adenylyl Sulfate 3'-Phosphohydrolase, EC 3.1.3.7
   H2O + 3-phosphoadenylylsulfate → Phosphate + APS  (cytosol)
   Genes: hiq:CGSHiGG_06070

2. dimethyl sulfide:menaquinone oxidoreductase, EC 1.8.5.3
   Methyl sulfide + mql7 + H2O ⇌ DMSO + Menaquinol  (cytosol)
   Genes: prg:RB151_020280 or hiq:CGSHiGG_08865 or pfq:QQ39_11515 or hiq:CGSHiGG_08875 or hiq:CGSHiGG_08860 or aan:D7S_01382

3. thiosulfate:cyanide sulfurtranserase, EC 2.8.1.1
   HCN + H2S2O3 ⇌ Thiocyanate + H+ + Sulfite  (cytosol)
   Genes: frf:LO80_06760 or hit:NTHI0801

4. Amp,Sulfite:Acceptor Oxidoreductase (Adenosine-5'-Phosphosulfate-Forming), EC 1.8.99.2
   FAD + AMP + H+ + Sulfite → APS + FADH2  (cytosol)

Subsystem: Sulfur metabolism